KBase model GCF_001641285.1: Propanoate metabolism
Organism: Dyella thiooxydans
9 reactions and 10 genes.
The model file names no subsystems; reactions are grouped by the subsystem or pathway that their identifiers have in BiGG, VMH, KEGG or MetaCyc, so a group may be only a fragment of its pathway.

1. (2S,3R)-3-hydroxybutane-1,2,3-tricarboxylate pyruvate-lyase (succinate-forming) (rxn00289_c0), EC 4.1.3.30
   Methylisocitrate ⇌ Pyruvate + Succinate  (cytosol)
   Genes: ATSB10_RS01025
   KEGG R00409

2. glycerone-phosphate phosphate-lyase (methylglyoxal-forming) (rxn00748_c0), EC 4.2.3.3
   Glycerone-phosphate → Phosphate + 2-Oxopropanal  (cytosol)
   Genes: ATSB10_RS16225
   KEGG R01016

3. ATP:propanoate adenylyltransferase (rxn00986_c0), EC 6.2.1.1, 6.2.1.17
   PPi + Propionyladenylate → ATP + Propionate  (cytosol)
   Genes: ATSB10_RS14325
   KEGG R01354

4. Propanoate:CoA ligase (ADP-forming) (rxn00669_c0), EC 6.2.1.13
   ATP + CoA + Propionate ⇌ ADP + Phosphate + Propionyl-CoA  (cytosol)
   Genes: ATSB10_RS01005 and ATSB10_RS14325
   KEGG R00920

5. propanoyl-CoA:oxaloacetate C-propanoyltransferase (thioester-hydrolysing, 1-carboxyethyl-forming) (rxn00679_c0), EC 2.3.3.5, 4.1.3.31
   H2O + Oxaloacetate + Propionyl-CoA → CoA + H+ + 2-Methylcitrate  (cytosol)
   Genes: ATSB10_RS01030 and ATSB10_RS01020
   KEGG R00931

6. 2-Hydroxybutane-1,2,3-tricarboxylate hydro-lyase (rxn03060_c0), EC 4.2.1.79
   2-Methylcitrate ⇌ H2O + cis-2-Methylaconitate  (cytosol)
   Genes: ATSB10_RS01085 or ATSB10_RS01070
   KEGG R04424

7. propanoyl-CoA:phosphate propanoyltransferase (rxn00670_c0), EC 2.3.1.-, 2.3.1.222, 2.3.1.8
   Phosphate + Propionyl-CoA ⇌ CoA + Propionyl phosphate  (cytosol)
   Genes: ATSB10_RS04660
   KEGG R00921

8. ATP:propanoate phosphotransferase (rxn00985_c0), EC 2.7.2.1, 2.7.2.15
   ATP + Propionate ⇌ ADP + Propionyl phosphate  (cytosol)
   Genes: ATSB10_RS04655
   KEGG R01353

9. Propionyladenylate:CoA propionyltransferase (rxn00675_c0), EC 6.2.1.1, 6.2.1.17
   CoA + Propionyladenylate → AMP + H+ + Propionyl-CoA  (cytosol)
   Genes: ATSB10_RS14325
   KEGG R00926

Genes: ATSB10_RS01030, ATSB10_RS01020, ATSB10_RS01025, ATSB10_RS16225, ATSB10_RS04660, ATSB10_RS14325, ATSB10_RS01005, ATSB10_RS01085, ATSB10_RS01070, ATSB10_RS04655